Cardiolipin Biosynthesis CL(20:5(5Z,8Z,11Z,14Z,17Z)/16:0/20:5(5Z,8Z,11Z,14Z,17Z)/16:1(9Z)) (SMP0233772)

Organism: Homo sapiens
Category: Metabolite Pathway / Metabolic

Description
Cardiolipin (CL) is an important component of the inner mitochondrial membrane where it constitutes about 20% of the total lipid composition. It is essential for the optimal function of numerous enzymes that are involved in mitochondrial energy metabolism (Wikipedia). Cardiolipin biosynthesis occurs mainly in the mitochondria, but there also exists an alternative synthesis route for CDP-diacylglycerol that takes place in the endoplasmic reticulum. This second route may supplement this pathway. All membrane-localized enzymes are coloured dark green in the image. First, dihydroxyacetone phosphate (or glycerone phosphate) from glycolysis is used by the cytosolic enzyme glycerol-3-phosphate dehydrogenase [NAD(+)] to synthesize sn-glycerol 3-phosphate. Second, the mitochondrial outer membrane enzyme glycerol-3-phosphate acyltransferase esterifies an acyl-group to the sn-1 position of sn-glycerol 3-phosphate to form 1-acyl-sn-glycerol 3-phosphate (lysophosphatidic acid or LPA). Third, the enzyme 1-acyl-sn-glycerol-3-phosphate acyltransferase converts LPA into phosphatidic acid (PA or 1,2-diacyl-sn-glycerol 3-phosphate) by esterifying an acyl-group to the sn-2 position of the glycerol backbone. PA is then transferred to the inner mitochondrial membrane to continue cardiolipin synthesis. Fourth, magnesium-dependent phosphatidate cytidylyltransferase catalyzes the conversion of PA into CDP-diacylglycerol. Fifth, CDP-diacylglycerol--glycerol-3-phosphate 3-phosphatidyltransferase synthesizes phosphatidylglycerophosphate (PGP). Sixth, phosphatidylglycerophosphatase and protein-tyrosine phosphatase dephosphorylates PGP to form phosphatidylglycerol (PG). Last, cardiolipin synthase catalyzes the synthesis of cardiolipin by transferring a phosphatidyl group from a second CDP-diacylglycerol to PG. It requires a divalent metal cation cofactor.

Proteins
Glycerol-3-phosphate dehydrogenase [NAD(+)], cytoplasmic (GPD1, P21695); 1-Acyl-sn-glycerol-3-phosphate acyltransferase epsilon (AGPAT5, Q9NUQ2); Phosphatidate cytidylyltransferase 2 (CDS2, O95674); CDP-diacylglycerol--glycerol-3-phosphate 3-phosphatidyltransferase, mitochondrial (PGS1, Q32NB8); Phosphatidylglycerophosphatase and protein-tyrosine phosphatase 1 (PTPMT1, Q8WUK0); Cardiolipin synthase (CRLS1, Q9UJA2); Glycerol-3-phosphate acyltransferase

Genes in the diagram
GPAM

Metabolites
Coenzyme A; Cytidine monophosphate; Cytidine triphosphate; Dihydroxyacetone phosphate; Eicosapentaenoyl-CoA; Glycerol 3-phosphate; Hydrogen Ion; LysoPA(20:5(5Z,8Z,11Z,14Z,17Z)/0:0); NAD; NADH; PA(20:5(5Z,8Z,11Z,14Z,17Z)/16:0); PG(16:0/16:0); Phosphate; Pyrophosphate; Water

Reactions among these elements
1. Dihydroxyacetone phosphate + NADH => Glycerol 3-phosphate + NAD; catalyst: Glycerol-3-phosphate dehydrogenase [NAD(+)], cytoplasmic (GPD1)
2. Eicosapentaenoyl-CoA + Glycerol 3-phosphate => Coenzyme A + LysoPA(20:5(5Z,8Z,11Z,14Z,17Z)/0:0); catalyst: Glycerol-3-phosphate acyltransferase (GPAM)

References
PMID 16678169, PMID 21173190, PMID 22409430, PMID 16460752, PMID 24549054, PMID 7772607, PMID 14702039, PMID 17974005